Biosynthesis of amino acids - Bacillus pumilus MTCC B6033
KEGG pathway bpum01230
Organism: Bacillus pumilus MTCC B6033 (Prokaryotes > Bacteria > Bacilli > Bacillus)
Projected from a reference pathway through KEGG orthologs, so not all of it need apply to this organism.
Only part of this genome's gene assignments is listed here.
Class: Pathway map

This map presents a modular architecture of the biosynthesis pathways of twenty amino acids, which may be viewed as consisting of the core part and its extensions. The core part is the KEGG module for conversion of three-carbon compounds from glyceraldehyde-3P to pyruvate, together with the pathways around serine and glycine. This KEGG module is the most conserved one in the KEGG MODULE database and is found in almost all the completely sequenced genomes. The extensions are the pathways containing the reaction modules RM001, RM033, RM032, and RM002 for biosynthesis of branched-chain amino acids (left) and basic amino acids (bottom), and the pathways for biosynthesis of histidine and aromatic amino acids (top right). It is interesting to note that the so-called essential amino acids that cannot be synthesized in human and other organisms generally appear in these extensions. Furthermore, the bottom extension of basic amino acids appears to be most divergent containing multiple pathways for lysine biosynthesis and multiple gene sets for arginine biosynthesis.

Valine/isoleucine biosynthesis, pyruvate => valine / 2-oxobutanoate => isoleucine (module M00019, complete in this genome):
1. Pyruvate => (S)-2-Acetolactate. (S)-2-Acetolactate + CO2 <=> 2 Pyruvate (R00226, EC 2.2.1.6). Catalysed by acetolactate synthase I/II/III large subunit: BW16_01830, BW16_13370, BW16_17440; acetolactate synthase I/III small subunit: BW16_13365.
2. (S)-2-Acetolactate <=> 3-Hydroxy-3-methyl-2-oxobutanoic acid (R05071, EC 1.1.1.86). Catalysed by ketol-acid reductoisomerase: BW16_13360.
3. 3-Hydroxy-3-methyl-2-oxobutanoic acid => (R)-2,3-Dihydroxy-3-methylbutanoate. (R)-2,3-Dihydroxy-3-methylbutanoate + NADP+ <=> 3-Hydroxy-3-methyl-2-oxobutanoic acid + NADPH + H+ (R04440, EC 1.1.1.86). Catalysed by ketol-acid reductoisomerase: BW16_13360.
  Alternative to steps 2-3: (S)-2-Acetolactate => (R)-2,3-Dihydroxy-3-methylbutanoate. (R)-2,3-Dihydroxy-3-methylbutanoate + NADP+ <=> (S)-2-Acetolactate + NADPH + H+ (R04439, EC 1.1.1.86). Catalysed by ketol-acid reductoisomerase: BW16_13360.
4. (R)-2,3-Dihydroxy-3-methylbutanoate => 3-Methyl-2-oxobutanoic acid. (R)-2,3-Dihydroxy-3-methylbutanoate <=> 3-Methyl-2-oxobutanoic acid + H2O (R04441, EC 4.2.1.9). Catalysed by dihydroxy-acid dehydratase: BW16_10520.
5. 3-Methyl-2-oxobutanoic acid <=> L-Valine. L-Valine + 2-Oxoglutarate <=> 3-Methyl-2-oxobutanoic acid + L-Glutamate (R01214, EC 2.6.1.42). Catalysed by branched-chain amino acid aminotransferase: BW16_13375, BW16_18550.
6. New starting compound: 2-Oxobutanoate => (S)-2-Aceto-2-hydroxybutanoate. Pyruvate + 2-Oxobutanoate <=> (S)-2-Aceto-2-hydroxybutanoate + CO2 (R08648, EC 2.2.1.6). Catalysed by acetolactate synthase I/II/III large subunit: BW16_01830, BW16_13370, BW16_17440; acetolactate synthase I/III small subunit: BW16_13365.
7. (S)-2-Aceto-2-hydroxybutanoate <=> (R)-3-Hydroxy-3-methyl-2-oxopentanoate (R05069, EC 1.1.1.86). Catalysed by ketol-acid reductoisomerase: BW16_13360.
8. (R)-3-Hydroxy-3-methyl-2-oxopentanoate => (R)-2,3-Dihydroxy-3-methylpentanoate. (R)-2,3-Dihydroxy-3-methylpentanoate + NADP+ <=> (R)-3-Hydroxy-3-methyl-2-oxopentanoate + NADPH + H+ (R05068, EC 1.1.1.86). Catalysed by ketol-acid reductoisomerase: BW16_13360.
9. (R)-2,3-Dihydroxy-3-methylpentanoate => (S)-3-Methyl-2-oxopentanoic acid. (R)-2,3-Dihydroxy-3-methylpentanoate <=> (S)-3-Methyl-2-oxopentanoic acid + H2O (R05070, EC 4.2.1.9). Catalysed by dihydroxy-acid dehydratase: BW16_10520.
10. (S)-3-Methyl-2-oxopentanoic acid <=> L-Isoleucine. L-Isoleucine + 2-Oxoglutarate <=> (S)-3-Methyl-2-oxopentanoic acid + L-Glutamate (R02199, EC 2.6.1.42). Catalysed by branched-chain amino acid aminotransferase: BW16_13375, BW16_18550.

Lysine biosynthesis, acetyl-DAP pathway, aspartate => lysine (module M00525, complete in this genome):
1. L-Aspartate => 4-Phospho-L-aspartate. ATP + L-Aspartate <=> ADP + 4-Phospho-L-aspartate (R00480, EC 2.7.2.4). Catalysed by aspartate kinase: BW16_02145, BW16_08765, BW16_13545.
2. 4-Phospho-L-aspartate => L-Aspartate 4-semialdehyde. L-Aspartate 4-semialdehyde + Orthophosphate + NADP+ <=> 4-Phospho-L-aspartate + NADPH + H+ (R02291, EC 1.2.1.11). Catalysed by aspartate-semialdehyde dehydrogenase: BW16_08760.
3. L-Aspartate 4-semialdehyde => (2S,4S)-4-Hydroxy-2,3,4,5-tetrahydrodipicolinate. L-Aspartate 4-semialdehyde + Pyruvate <=> (2S,4S)-4-Hydroxy-2,3,4,5-tetrahydrodipicolinate + H2O (R10147, EC 4.3.3.7). Catalysed by 4-hydroxy-tetrahydrodipicolinate synthase: BW16_06370, BW16_08770, BW16_16065.
4. (2S,4S)-4-Hydroxy-2,3,4,5-tetrahydrodipicolinate => 2,3,4,5-Tetrahydrodipicolinate. 2,3,4,5-Tetrahydrodipicolinate + NAD+ + H2O <=> (2S,4S)-4-Hydroxy-2,3,4,5-tetrahydrodipicolinate + NADH + H+ (R04198, EC 1.17.1.8). Catalysed by 4-hydroxy-tetrahydrodipicolinate reductase: BW16_10810. Alternatively: 2,3,4,5-Tetrahydrodipicolinate + NADP+ + H2O <=> (2S,4S)-4-Hydroxy-2,3,4,5-tetrahydrodipicolinate + NADPH + H+ (R04199, EC 1.17.1.8). Catalysed by 4-hydroxy-tetrahydrodipicolinate reductase: BW16_10810.
5. 2,3,4,5-Tetrahydrodipicolinate => N-Acetyl-L-2-amino-6-oxopimelate. 2,3,4,5-Tetrahydrodipicolinate + Acetyl-CoA + H2O <=> N-Acetyl-L-2-amino-6-oxopimelate + CoA (R04364, EC 2.3.1.89). Catalysed by tetrahydrodipicolinate N-acetyltransferase: BW16_07390.
6. N-Acetyl-L-2-amino-6-oxopimelate => N6-Acetyl-LL-2,6-diaminoheptanedioate. N6-Acetyl-LL-2,6-diaminoheptanedioate + 2-Oxoglutarate <=> N-Acetyl-L-2-amino-6-oxopimelate + L-Glutamate (R04467, EC 2.6.1.-). Catalysed by aminotransferase: BW16_07260.
7. N6-Acetyl-LL-2,6-diaminoheptanedioate => LL-2,6-Diaminoheptanedioate. N6-Acetyl-LL-2,6-diaminoheptanedioate + H2O <=> Acetate + LL-2,6-Diaminoheptanedioate (R02733, EC 3.5.1.47). Catalysed by N-acetyldiaminopimelate deacetylase: BW16_07395.
8. LL-2,6-Diaminoheptanedioate <=> meso-2,6-Diaminoheptanedioate (R02735, EC 5.1.1.7). Catalysed by diaminopimelate epimerase: BW16_15565.
9. meso-2,6-Diaminoheptanedioate => L-Lysine. meso-2,6-Diaminoheptanedioate <=> L-Lysine + CO2 (R00451, EC 4.1.1.20). Catalysed by diaminopimelate decarboxylase: BW16_11245.

Histidine biosynthesis, PRPP => histidine (module M00026, complete in this genome):
1. 5-Phospho-alpha-D-ribose 1-diphosphate => 1-(5-Phospho-D-ribosyl)-ATP. 1-(5-Phospho-D-ribosyl)-ATP + Diphosphate <=> ATP + 5-Phospho-alpha-D-ribose 1-diphosphate (R01071, EC 2.4.2.17). Catalysed by ATP phosphoribosyltransferase: BW16_16760; ATP phosphoribosyltransferase regulatory subunit: BW16_16765.
2. 1-(5-Phospho-D-ribosyl)-ATP => Phosphoribosyl-AMP. 1-(5-Phospho-D-ribosyl)-ATP + H2O <=> Phosphoribosyl-AMP + Diphosphate (R04035, EC 3.6.1.31). Catalysed by phosphoribosyl-AMP cyclohydrolase / phosphoribosyl-ATP pyrophosphohydrolase: BW16_16730.
3. Phosphoribosyl-AMP => 5-(5-Phospho-D-ribosylaminoformimino)-1-(5-phosphoribosyl)-imidazole-4-carboxamide. Phosphoribosyl-AMP + H2O <=> 5-(5-Phospho-D-ribosylaminoformimino)-1-(5-phosphoribosyl)-imidazole-4-carboxamide (R04037, EC 3.5.4.19). Catalysed by phosphoribosyl-AMP cyclohydrolase / phosphoribosyl-ATP pyrophosphohydrolase: BW16_16730.
4. 5-(5-Phospho-D-ribosylaminoformimino)-1-(5-phosphoribosyl)-imidazole-4-carboxamide <=> N-(5'-Phospho-D-1'-ribulosylformimino)-5-amino-1-(5''-phospho-D-ribosyl)-4-imidazolecarboxamide (R04640, EC 5.3.1.16). Catalysed by phosphoribosylformimino-5-aminoimidazole carboxamide ribotide isomerase: BW16_16740.
5. N-(5'-Phospho-D-1'-ribulosylformimino)-5-amino-1-(5''-phospho-D-ribosyl)-4-imidazolecarboxamide => D-erythro-1-(Imidazol-4-yl)glycerol 3-phosphate. N-(5'-Phospho-D-1'-ribulosylformimino)-5-amino-1-(5''-phospho-D-ribosyl)-4-imidazolecarboxamide + L-Glutamine <=> D-erythro-1-(Imidazol-4-yl)glycerol 3-phosphate + 1-(5'-Phosphoribosyl)-5-amino-4-imidazolecarboxamide + L-Glutamate (R04558, EC 4.3.2.10). Catalysed by imidazole glycerol-phosphate synthase subunit HisF: BW16_16735; imidazole glycerol-phosphate synthase subunit HisH: hisH (BW16_16745).
6. D-erythro-1-(Imidazol-4-yl)glycerol 3-phosphate => 3-(Imidazol-4-yl)-2-oxopropyl phosphate. D-erythro-1-(Imidazol-4-yl)glycerol 3-phosphate <=> 3-(Imidazol-4-yl)-2-oxopropyl phosphate + H2O (R03457, EC 4.2.1.19). Catalysed by imidazoleglycerol-phosphate dehydratase: BW16_16750.
7. 3-(Imidazol-4-yl)-2-oxopropyl phosphate => L-Histidinol phosphate. L-Histidinol phosphate + 2-Oxoglutarate <=> 3-(Imidazol-4-yl)-2-oxopropyl phosphate + L-Glutamate (R03243, EC 2.6.1.9). Catalysed by histidinol-phosphate aminotransferase: BW16_10875.
8. L-Histidinol phosphate => L-Histidinol. L-Histidinol phosphate + H2O <=> L-Histidinol + Orthophosphate (R03013, EC 3.1.3.15). Catalysed by histidinol-phosphatase (PHP family): BW16_14065.
9. L-Histidinol => L-Histidinal. L-Histidinol + NAD+ <=> L-Histidinal + NADH + H+ (R03012, EC 1.1.1.23). Catalysed by histidinol dehydrogenase: BW16_16755.
10. L-Histidinal => L-Histidine. L-Histidinal + H2O + NAD+ <=> L-Histidine + NADH + H+ (R01163, EC 1.1.1.23). Catalysed by histidinol dehydrogenase: BW16_16755.

Shikimate pathway, phosphoenolpyruvate + erythrose-4P => chorismate (module M00022, complete in this genome):
1. Phosphoenolpyruvate + D-Erythrose 4-phosphate => 2-Dehydro-3-deoxy-D-arabino-heptonate 7-phosphate. Phosphoenolpyruvate + D-Erythrose 4-phosphate + H2O <=> 2-Dehydro-3-deoxy-D-arabino-heptonate 7-phosphate + Orthophosphate (R01826, EC 2.5.1.54). Catalysed by 3-deoxy-7-phosphoheptulonate synthase / chorismate mutase: BW16_14155.
2. 2-Dehydro-3-deoxy-D-arabino-heptonate 7-phosphate => 3-Dehydroquinate. 2-Dehydro-3-deoxy-D-arabino-heptonate 7-phosphate <=> 3-Dehydroquinate + Orthophosphate (R03083, EC 4.2.3.4). Catalysed by 3-dehydroquinate synthase: BW16_10915.
3. 3-Dehydroquinate => 3-Dehydroshikimate. 3-Dehydroquinate <=> 3-Dehydroshikimate + H2O (R03084, EC 4.2.1.10). Catalysed by 3-dehydroquinate dehydratase I: BW16_01825; 3-dehydroquinate dehydratase II: BW16_11810.
4. 3-Dehydroshikimate => Shikimate. Shikimate + NADP+ <=> 3-Dehydroshikimate + NADPH + H+ (R02413, EC 1.1.1.25). Catalysed by shikimate dehydrogenase: BW16_12430.
5. Shikimate => Shikimate 3-phosphate. ATP + Shikimate <=> ADP + Shikimate 3-phosphate (R02412, EC 2.7.1.71). Catalysed by shikimate kinase: BW16_01860.
6. Shikimate 3-phosphate => 5-O-(1-Carboxyvinyl)-3-phosphoshikimate. Phosphoenolpyruvate + Shikimate 3-phosphate <=> Orthophosphate + 5-O-(1-Carboxyvinyl)-3-phosphoshikimate (R03460, EC 2.5.1.19). Catalysed by 3-phosphoshikimate 1-carboxyvinyltransferase: BW16_10865.
7. 5-O-(1-Carboxyvinyl)-3-phosphoshikimate => Chorismate. 5-O-(1-Carboxyvinyl)-3-phosphoshikimate <=> Chorismate + Orthophosphate (R01714, EC 4.2.3.5). Catalysed by chorismate synthase: BW16_10920.

Glycolysis, core module involving three-carbon compounds (module M00002, complete in this genome):
1. Glycerone phosphate <=> D-Glyceraldehyde 3-phosphate. D-Glyceraldehyde 3-phosphate <=> Glycerone phosphate (R01015, EC 5.3.1.1). Catalysed by triosephosphate isomerase (TIM): tpiA (BW16_16415).
2. D-Glyceraldehyde 3-phosphate <=> 3-Phospho-D-glyceroyl phosphate. D-Glyceraldehyde 3-phosphate + Orthophosphate + NAD+ <=> 3-Phospho-D-glyceroyl phosphate + NADH + H+ (R01061, EC 1.2.1.12, 1.2.1.59). Catalysed by glyceraldehyde 3-phosphate dehydrogenase (phosphorylating): BW16_16425; glyceraldehyde-3-phosphate dehydrogenase (NAD(P)+) (phosphorylating): BW16_13745. Alternatively: D-Glyceraldehyde 3-phosphate + Orthophosphate + NADP+ <=> 3-Phospho-D-glyceroyl phosphate + NADPH + H+ (R01063, EC 1.2.1.59). Catalysed by glyceraldehyde-3-phosphate dehydrogenase (NAD(P)+) (phosphorylating): BW16_13745.
3. 3-Phospho-D-glyceroyl phosphate <=> 3-Phospho-D-glycerate. ATP + 3-Phospho-D-glycerate <=> ADP + 3-Phospho-D-glyceroyl phosphate (R01512, EC 2.7.2.3). Catalysed by phosphoglycerate kinase: pgk (BW16_16420).
4. 3-Phospho-D-glycerate <=> 2-Phospho-D-glycerate. 2-Phospho-D-glycerate <=> 3-Phospho-D-glycerate (R01518, EC 5.4.2.11, 5.4.2.12). Catalysed by 2,3-bisphosphoglycerate-dependent phosphoglycerate mutase: BW16_04555; 2,3-bisphosphoglycerate-independent phosphoglycerate mutase: BW16_16410.
5. 2-Phospho-D-glycerate <=> Phosphoenolpyruvate. 2-Phospho-D-glycerate <=> Phosphoenolpyruvate + H2O (R00658, EC 4.2.1.11). Catalysed by enolase 1/2/3: eno (BW16_16405).
6. Phosphoenolpyruvate => Pyruvate. ATP + Pyruvate <=> ADP + Phosphoenolpyruvate (R00200, EC 2.7.1.40). Catalysed by pyruvate kinase: BW16_13810.

Ornithine biosynthesis, glutamate => ornithine (module M00028, complete in this genome):
1. L-Glutamate => N-Acetyl-L-glutamate. Acetyl-CoA + L-Glutamate <=> CoA + N-Acetyl-L-glutamate (R00259, EC 2.3.1.1). Catalysed by glutamate N-acetyltransferase / amino-acid N-acetyltransferase: BW16_05965.
2. N-Acetyl-L-glutamate => N-Acetyl-L-glutamate 5-phosphate. ATP + N-Acetyl-L-glutamate <=> ADP + N-Acetyl-L-glutamate 5-phosphate (R02649, EC 2.7.2.8). Catalysed by acetylglutamate kinase: BW16_05970.
3. N-Acetyl-L-glutamate 5-phosphate => N-Acetyl-L-glutamate 5-semialdehyde. N-Acetyl-L-glutamate 5-semialdehyde + Orthophosphate + NADP+ <=> N-Acetyl-L-glutamate 5-phosphate + NADPH + H+ (R03443, EC 1.2.1.38). Catalysed by N-acetyl-gamma-glutamyl-phosphate reductase: BW16_05960.
4. N-Acetyl-L-glutamate 5-semialdehyde => N-Acetylornithine. N-Acetylornithine + 2-Oxoglutarate <=> N-Acetyl-L-glutamate 5-semialdehyde + L-Glutamate (R02283, EC 2.6.1.11). Catalysed by acetylornithine/N-succinyldiaminopimelate aminotransferase: argD (BW16_05975).
5. N-Acetylornithine => L-Ornithine. N-Acetylornithine + H2O <=> Acetate + L-Ornithine (R00669, EC 3.5.1.16). Catalysed by acetylornithine deacetylase: BW16_03390. Alternatively: N-Acetylornithine + L-Glutamate <=> L-Ornithine + N-Acetyl-L-glutamate (R02282, EC 2.3.1.35). Catalysed by glutamate N-acetyltransferase / amino-acid N-acetyltransferase: BW16_05965.

Threonine biosynthesis, aspartate => homoserine => threonine (module M00018, complete in this genome):
1. L-Aspartate => 4-Phospho-L-aspartate. Reaction R00480 (BW16_02145, BW16_08765, BW16_13545), as in step 1 of module M00525.
2. 4-Phospho-L-aspartate => L-Aspartate 4-semialdehyde. Reaction R02291 (BW16_08760), as in step 2 of module M00525.
3. L-Aspartate 4-semialdehyde => L-Homoserine. L-Homoserine + NAD+ <=> L-Aspartate 4-semialdehyde + NADH + H+ (R01773, EC 1.1.1.3). Catalysed by homoserine dehydrogenase: BW16_15610. Alternatively: L-Homoserine + NADP+ <=> L-Aspartate 4-semialdehyde + NADPH + H+ (R01775, EC 1.1.1.3). Catalysed by homoserine dehydrogenase: BW16_15610.
4. L-Homoserine => O-Phospho-L-homoserine. ATP + L-Homoserine <=> ADP + O-Phospho-L-homoserine (R01771, EC 2.7.1.39). Catalysed by homoserine kinase: BW16_15600.
5. O-Phospho-L-homoserine => L-Threonine. O-Phospho-L-homoserine + H2O <=> L-Threonine + Orthophosphate (R01466, EC 4.2.3.1). Catalysed by threonine synthase: BW16_09510, BW16_15605.

Pentose phosphate pathway, non-oxidative phase, fructose-6P => ribose-5P (module M00007, complete in this genome):
1. D-Fructose 6-phosphate + D-Glyceraldehyde 3-phosphate <=> D-Erythrose 4-phosphate + D-Xylulose 5-phosphate (R01067, EC 2.2.1.1). Catalysed by transketolase: BW16_09315, BW16_12510, BW16_12515.
2. D-Erythrose 4-phosphate + D-Fructose 6-phosphate <=> Sedoheptulose 7-phosphate + D-Glyceraldehyde 3-phosphate. Sedoheptulose 7-phosphate + D-Glyceraldehyde 3-phosphate <=> D-Erythrose 4-phosphate + D-Fructose 6-phosphate (R08575, EC 2.2.1.2). Catalysed by transaldolase: BW16_17825.
3. Sedoheptulose 7-phosphate + D-Glyceraldehyde 3-phosphate <=> D-Ribose 5-phosphate + D-Xylulose 5-phosphate (R01641, EC 2.2.1.1). Catalysed by transketolase: BW16_09315, BW16_12510, BW16_12515.
4. D-Xylulose 5-phosphate <=> D-Ribulose 5-phosphate. D-Ribulose 5-phosphate <=> D-Xylulose 5-phosphate (R01529, EC 5.1.3.1). Catalysed by ribulose-phosphate 3-epimerase: BW16_08255.
5. D-Ribulose 5-phosphate <=> D-Ribose 5-phosphate. D-Ribose 5-phosphate <=> D-Ribulose 5-phosphate (R01056, EC 5.3.1.6). Catalysed by ribose 5-phosphate isomerase B: BW16_17740.

Formaldehyde assimilation, ribulose monophosphate pathway (module M00345, complete in this genome):
1. D-Ribulose 5-phosphate + Formaldehyde <=> D-arabino-Hex-3-ulose 6-phosphate (R05338, EC 4.1.2.43). Catalysed by 3-hexulose-6-phosphate synthase: BW16_12650.
2. D-arabino-Hex-3-ulose 6-phosphate <=> D-Fructose 6-phosphate (R05339, EC 5.3.1.27). Catalysed by 6-phospho-3-hexuloisomerase: BW16_12645.
3. D-Fructose 6-phosphate <=> D-Fructose 1,6-bisphosphate. ATP + D-Fructose 6-phosphate <=> ADP + D-Fructose 1,6-bisphosphate (R00756, EC 2.7.1.11). Catalysed by 6-phosphofructokinase 1: BW16_13815.
4. D-Fructose 1,6-bisphosphate <=> D-Glyceraldehyde 3-phosphate. D-Fructose 1,6-bisphosphate <=> Glycerone phosphate + D-Glyceraldehyde 3-phosphate (R01068, EC 4.1.2.13). Catalysed by fructose-bisphosphate aldolase, class II: BW16_17830.

Serine biosynthesis, glycerate-3P => serine (module M00020, complete in this genome):
1. 3-Phospho-D-glycerate <=> 3-Phosphonooxypyruvate. 3-Phospho-D-glycerate + NAD+ <=> 3-Phosphonooxypyruvate + NADH + H+ (R01513, EC 1.1.1.95). Catalysed by D-3-phosphoglycerate dehydrogenase / 2-oxoglutarate reductase: BW16_11105.
2. 3-Phosphonooxypyruvate <=> O-Phospho-L-serine. O-Phospho-L-serine + 2-Oxoglutarate <=> 3-Phosphonooxypyruvate + L-Glutamate (R04173, EC 2.6.1.52). Catalysed by phosphoserine aminotransferase: BW16_05145.
3. O-Phospho-L-serine => L-Serine. O-Phospho-L-serine + H2O <=> L-Serine + Orthophosphate (R00582, EC 3.1.3.3). Catalysed by phosphoserine phosphatase: BW16_13695.

Citrate cycle, first carbon oxidation, oxaloacetate => 2-oxoglutarate (module M00010, complete in this genome):
1. Oxaloacetate + Acetyl-CoA => Citrate. Citrate + CoA <=> Acetyl-CoA + H2O + Oxaloacetate (R00351, EC 2.3.3.1, 2.3.3.5). Catalysed by citrate synthase: BW16_10135, BW16_13790.
2. Citrate => Isocitrate. Citrate <=> cis-Aconitate + H2O (R01325, EC 4.2.1.3). Catalysed by aconitate hydratase: BW16_09365. Then: Isocitrate <=> cis-Aconitate + H2O (R01900, EC 4.2.1.3). Catalysed by aconitate hydratase: BW16_09365. Alternatively: Citrate <=> Isocitrate (R01324, EC 4.2.1.3). Catalysed by aconitate hydratase: BW16_09365.
3. Isocitrate => 2-Oxoglutarate. Isocitrate + NADP+ <=> Oxalosuccinate + NADPH + H+ (R01899, EC 1.1.1.42). Catalysed by isocitrate dehydrogenase: BW16_13785. Then: Oxalosuccinate <=> 2-Oxoglutarate + CO2 (R00268, EC 1.1.1.42). Catalysed by isocitrate dehydrogenase: BW16_13785. Alternatively: Isocitrate + NADP+ <=> 2-Oxoglutarate + CO2 + NADPH + H+ (R00267, EC 1.1.1.42). Catalysed by isocitrate dehydrogenase: BW16_13785.

Proline biosynthesis, glutamate => proline (module M00015, complete in this genome):
1. L-Glutamate => L-Glutamyl 5-phosphate. ATP + L-Glutamate <=> ADP + L-Glutamyl 5-phosphate (R00239, EC 2.7.2.11). Catalysed by glutamate 5-kinase: BW16_06835, BW16_10000.
2. L-Glutamyl 5-phosphate => L-Glutamate 5-semialdehyde. L-Glutamate 5-semialdehyde + Orthophosphate + NADP+ <=> L-Glutamyl 5-phosphate + NADPH + H+ (R03313, EC 1.2.1.41). Catalysed by glutamate-5-semialdehyde dehydrogenase: proA (BW16_06840), proA (BW16_09995).
3. L-Glutamate 5-semialdehyde => (S)-1-Pyrroline-5-carboxylate. L-Glutamate 5-semialdehyde <=> (S)-1-Pyrroline-5-carboxylate + H2O (R03314). Non-enzymatic.
4. (S)-1-Pyrroline-5-carboxylate => L-Proline. L-Proline + NADP+ <=> (S)-1-Pyrroline-5-carboxylate + NADPH + H+ (R01251, EC 1.5.1.2). Catalysed by pyrroline-5-carboxylate reductase: BW16_10005, BW16_11465.

Arginine biosynthesis, ornithine => arginine (module M00844, complete in this genome):
1. Carbamoyl phosphate + L-Ornithine => L-Citrulline. Carbamoyl phosphate + L-Ornithine <=> Orthophosphate + L-Citrulline (R01398, EC 2.1.3.3). Catalysed by ornithine carbamoyltransferase: BW16_05990.
2. L-Citrulline + L-Aspartate => N-(L-Arginino)succinate. ATP + L-Citrulline + L-Aspartate <=> AMP + Diphosphate + N-(L-Arginino)succinate (R01954, EC 6.3.4.5). Catalysed by argininosuccinate synthase: BW16_13895.
3. N-(L-Arginino)succinate => L-Arginine + Fumarate. N-(L-Arginino)succinate <=> Fumarate + L-Arginine (R01086, EC 4.3.2.1). Catalysed by argininosuccinate lyase: BW16_13890.

Cysteine biosynthesis, serine => cysteine (module M00021, complete in this genome):
1. L-Serine => O-Acetyl-L-serine. L-Serine + Acetyl-CoA <=> O-Acetyl-L-serine + CoA (R00586, EC 2.3.1.30). Catalysed by serine O-acetyltransferase: BW16_00620, BW16_05835.
2. O-Acetyl-L-serine + Hydrogen sulfide => L-Cysteine. O-Acetyl-L-serine + Hydrogen sulfide <=> L-Cysteine + Acetate (R00897, EC 2.5.1.47). Catalysed by cysteine synthase: BW16_00445, BW16_14260.

Lysine biosynthesis, succinyl-DAP pathway, aspartate => lysine (module M00016, partly present):
1. L-Aspartate => 4-Phospho-L-aspartate. Reaction R00480 (BW16_02145, BW16_08765, BW16_13545), as in step 1 of module M00525.
2. 4-Phospho-L-aspartate => L-Aspartate 4-semialdehyde. Reaction R02291 (BW16_08760), as in step 2 of module M00525.
3. L-Aspartate 4-semialdehyde => (2S,4S)-4-Hydroxy-2,3,4,5-tetrahydrodipicolinate. Reaction R10147 (BW16_06370, BW16_08770, BW16_16065), as in step 3 of module M00525.
4. (2S,4S)-4-Hydroxy-2,3,4,5-tetrahydrodipicolinate => 2,3,4,5-Tetrahydrodipicolinate. Reaction R04198 (BW16_10810), as in step 4 of module M00525. Alternatively: Reaction R04199 (BW16_10810), as in step 4 of module M00525.
5. 2,3,4,5-Tetrahydrodipicolinate => N-Succinyl-2-L-amino-6-oxoheptanedioate. Reaction R04365.
6. N-Succinyl-2-L-amino-6-oxoheptanedioate => N-Succinyl-LL-2,6-diaminoheptanedioate. N-Succinyl-LL-2,6-diaminoheptanedioate + 2-Oxoglutarate <=> N-Succinyl-2-L-amino-6-oxoheptanedioate + L-Glutamate (R04475, EC 2.6.1.17). Catalysed by acetylornithine/N-succinyldiaminopimelate aminotransferase: argD.
7. N-Succinyl-LL-2,6-diaminoheptanedioate => LL-2,6-Diaminoheptanedioate. N-Succinyl-LL-2,6-diaminoheptanedioate + H2O <=> Succinate + LL-2,6-Diaminoheptanedioate (R02734, EC 3.5.1.18). Catalysed by succinyl-diaminopimelate desuccinylase: BW16_14270.
8. LL-2,6-Diaminoheptanedioate => meso-2,6-Diaminoheptanedioate. Reaction R02735 (BW16_15565), as in step 8 of module M00525.
9. meso-2,6-Diaminoheptanedioate => L-Lysine. Reaction R00451 (BW16_11245), as in step 9 of module M00525.

Methionine biosynthesis, aspartate => homoserine => methionine (module M00017, partly present):
1. L-Aspartate => 4-Phospho-L-aspartate. Reaction R00480 (BW16_02145, BW16_08765, BW16_13545), as in step 1 of module M00525.
2. 4-Phospho-L-aspartate => L-Aspartate 4-semialdehyde. Reaction R02291 (BW16_08760), as in step 2 of module M00525.
3. L-Aspartate 4-semialdehyde => L-Homoserine. Reaction R01773 (BW16_15610), as in step 3 of module M00018. Alternatively: Reaction R01775 (BW16_15610), as in step 3 of module M00018.
4. L-Homoserine => O-Succinyl-L-homoserine. Reaction R01777.
5. O-Succinyl-L-homoserine => L-Cystathionine. O-Succinyl-L-homoserine + L-Cysteine <=> L-Cystathionine + Succinate (R03260, EC 2.5.1.48). Catalysed by cystathionine gamma-synthase: BW16_06330.
6. From the product of step 3: L-Homoserine => O-Phospho-L-homoserine. Reaction R01771 (BW16_15600), as in step 4 of module M00018.
7. O-Phospho-L-homoserine => L-Cystathionine. Reaction R13363.
8. L-Cystathionine => L-Homocysteine. L-Cystathionine + H2O <=> L-Homocysteine + Ammonia + Pyruvate (R01286, EC 4.4.1.13). Catalysed by cysteine-S-conjugate beta-lyase: BW16_06335; cysteine-S-conjugate beta-lyase: BW16_15245.
9. L-Homocysteine => L-Methionine. 5-Methyltetrahydrofolate + L-Homocysteine <=> Tetrahydrofolate + L-Methionine (R00946, EC 2.1.1.13). Catalysed by 5-methyltetrahydrofolate--homocysteine methyltransferase: BW16_05880; methionine synthase / methylenetetrahydrofolate reductase (NADH): BW16_05885. Alternatively: 5-Methyltetrahydropteroyltri-L-glutamate + L-Homocysteine <=> Tetrahydropteroyltri-L-glutamate + L-Methionine (R04405, EC 2.1.1.14). Catalysed by 5-methyltetrahydropteroyltriglutamate--homocysteine methyltransferase: BW16_06875.

Tryptophan biosynthesis, chorismate => tryptophan (module M00023, partly present):
1. Chorismate => Anthranilate. Chorismate + Ammonia <=> Anthranilate + Pyruvate + H2O (R00985, EC 4.1.3.27). Catalysed by anthranilate synthase component I: BW16_10905. Alternatively: Chorismate + L-Glutamine <=> Anthranilate + Pyruvate + L-Glutamate (R00986, EC 4.1.3.27). Catalysed by anthranilate synthase component I: BW16_10905.
2. Anthranilate => N-(5-Phospho-D-ribosyl)anthranilate. N-(5-Phospho-D-ribosyl)anthranilate + Diphosphate <=> Anthranilate + 5-Phospho-alpha-D-ribose 1-diphosphate (R01073, EC 2.4.2.18). Catalysed by anthranilate phosphoribosyltransferase: trpD (BW16_10900).
3. N-(5-Phospho-D-ribosyl)anthranilate <=> 1-(2-Carboxyphenylamino)-1-deoxy-D-ribulose 5-phosphate (R03509, EC 5.3.1.24). Catalysed by phosphoribosylanthranilate isomerase: BW16_10890.
4. 1-(2-Carboxyphenylamino)-1-deoxy-D-ribulose 5-phosphate => Indoleglycerol phosphate. 1-(2-Carboxyphenylamino)-1-deoxy-D-ribulose 5-phosphate <=> Indoleglycerol phosphate + CO2 + H2O (R03508, EC 4.1.1.48). Catalysed by indole-3-glycerol phosphate synthase: BW16_10895.
5. Indoleglycerol phosphate => L-Tryptophan. L-Serine + Indoleglycerol phosphate <=> L-Tryptophan + D-Glyceraldehyde 3-phosphate + H2O (R02722, EC 4.2.1.20). Catalysed by tryptophan synthase alpha chain: BW16_10880; tryptophan synthase beta chain: BW16_10885.

Cysteine biosynthesis, methionine => cysteine (module M00609, partly present):
1. L-Methionine => S-Adenosyl-L-methionine. Orthophosphate + Diphosphate + S-Adenosyl-L-methionine <=> ATP + L-Methionine + H2O (R00177, EC 2.5.1.6). Catalysed by S-adenosylmethionine synthetase: BW16_14490.
2. S-Adenosyl-L-methionine <=> S-Adenosyl-L-homocysteine (R10404, EC 2.1.1.-). Catalysed by putative AdoMet-dependent methyltransferase: BW16_12830.
3. S-Adenosyl-L-homocysteine => S-Ribosyl-L-homocysteine. Reaction R00194.
4. S-Ribosyl-L-homocysteine => L-Homocysteine. S-Ribosyl-L-homocysteine <=> (S)-4,5-Dihydroxypentane-2,3-dione + L-Homocysteine (R01291, EC 4.4.1.21). Catalysed by S-ribosylhomocysteine lyase: BW16_14590.
5. L-Homocysteine => L-Cystathionine. O-Acetyl-L-serine + L-Homocysteine <=> L-Cystathionine + Acetate (R10305, EC 2.5.1.134). Catalysed by cystathionine beta-synthase (O-acetyl-L-serine): BW16_12820.
6. L-Cystathionine => L-Cysteine. L-Cystathionine + H2O <=> L-Cysteine + Ammonia + 2-Oxobutanoate (R01001, EC 4.4.1.1). Catalysed by cystathionine gamma-lyase / homocysteine desulfhydrase: BW16_12815.

Phenylalanine biosynthesis, chorismate => phenylpyruvate => phenylalanine (module M00024, partly present):
1. Chorismate <=> Prephenate (R01715, EC 5.4.99.5). Catalysed by chorismate mutase: BW16_10910; chorismate mutase: BW16_13165; 3-deoxy-7-phosphoheptulonate synthase / chorismate mutase: BW16_14155.
2. Prephenate => Phenylpyruvate. Prephenate <=> Phenylpyruvate + H2O + CO2 (R01373, EC 4.2.1.51). Catalysed by prephenate dehydratase: BW16_13160.
3. Phenylpyruvate => L-Phenylalanine. L-Phenylalanine + 2-Oxoglutarate <=> Phenylpyruvate + L-Glutamate (R00694, EC 2.6.1.9). Catalysed by histidinol-phosphate aminotransferase: BW16_10875.

Tyrosine biosynthesis, chorismate => HPP => tyrosine (module M00025, partly present):
1. Chorismate => Prephenate. Reaction R01715 (BW16_10910, BW16_13165, BW16_14155), as in step 1 of module M00024.
2. Prephenate => 3-(4-Hydroxyphenyl)pyruvate. Prephenate + NAD+ <=> 3-(4-Hydroxyphenyl)pyruvate + CO2 + NADH + H+ (R01728, EC 1.3.1.12). Catalysed by prephenate dehydrogenase: BW16_10870.
3. 3-(4-Hydroxyphenyl)pyruvate => L-Tyrosine. L-Tyrosine + 2-Oxoglutarate <=> 3-(4-Hydroxyphenyl)pyruvate + L-Glutamate (R00734, EC 2.6.1.9). Catalysed by histidinol-phosphate aminotransferase: BW16_10875.

Isoleucine biosynthesis, pyruvate => 2-oxobutanoate (module M00535, partly present):
1. Pyruvate => (R)-2-Methylmalate. Reaction R07399.
2. (R)-2-Methylmalate => 2-Methylmaleate. (R)-2-Methylmalate <=> 2-Methylmaleate + H2O (R03896, EC 4.2.1.35). Catalysed by 3-isopropylmalate/(R)-2-methylmalate dehydratase large subunit: BW16_13345; 3-isopropylmalate/(R)-2-methylmalate dehydratase small subunit: BW16_13340.
3. 2-Methylmaleate => D-erythro-3-Methylmalate. 2-Methylmaleate + H2O <=> D-erythro-3-Methylmalate (R03898, EC 4.2.1.35). Catalysed by 3-isopropylmalate/(R)-2-methylmalate dehydratase large subunit: BW16_13345; 3-isopropylmalate/(R)-2-methylmalate dehydratase small subunit: BW16_13340.
4. D-erythro-3-Methylmalate => 2-Oxobutanoate. 2-Oxobutanoate + CO2 + NADH + H+ <=> D-erythro-3-Methylmalate + NAD+ (R00994, EC 1.1.1.85). Catalysed by 3-isopropylmalate dehydrogenase: BW16_09440, BW16_13350.

Further reactions:
  N-Acetyl-L-citrulline => L-Citrulline. N-Acetyl-L-citrulline + H2O <=> Acetate + L-Citrulline (R09107, EC 3.5.1.16). Catalysed by acetylornithine deacetylase: BW16_03390.
  L-Threonine => 2-Oxobutanoate. L-Threonine <=> 2-Oxobutanoate + Ammonia (R00996, EC 4.3.1.19). Catalysed by threonine dehydratase: BW16_10465.
  L-Arginine => L-Ornithine + Urea. L-Arginine + H2O <=> L-Ornithine + Urea (R00551, EC 3.5.3.1). Catalysed by arginase: BW16_01045.
  L-Arogenate => L-Phenylalanine. L-Arogenate <=> L-Phenylalanine + H2O + CO2 (R00691, EC 4.2.1.51). Catalysed by prephenate dehydratase: BW16_13160.
  D-Ribose 5-phosphate => 5-Phospho-alpha-D-ribose 1-diphosphate. ATP + D-Ribose 5-phosphate <=> AMP + 5-Phospho-alpha-D-ribose 1-diphosphate (R01049, EC 2.7.6.1). Catalysed by ribose-phosphate pyrophosphokinase: BW16_00325.
  L-Aspartate 4-semialdehyde => L-2,4-Diaminobutanoate. L-Glutamate + L-Aspartate 4-semialdehyde <=> 2-Oxoglutarate + L-2,4-Diaminobutanoate (R06977, EC 2.6.1.76). Catalysed by diaminobutyrate-2-oxoglutarate transaminase: BW16_05840.
  Pyruvate => Oxaloacetate. ATP + Pyruvate + HCO3- <=> ADP + Orthophosphate + Oxaloacetate (R00344, EC 6.4.1.1). Catalysed by pyruvate carboxylase: BW16_07740.
  3-Methyl-2-oxobutanoic acid => alpha-Isopropylmalate. alpha-Isopropylmalate + CoA <=> Acetyl-CoA + 3-Methyl-2-oxobutanoic acid + H2O (R01213, EC 2.3.3.13). Catalysed by 2-isopropylmalate synthase: BW16_03200, BW16_13355.
  alpha-Isopropylmalate => (2R,3S)-3-Isopropylmalate. (2R,3S)-3-Isopropylmalate <=> alpha-Isopropylmalate (R10170, EC 4.2.1.33). Catalysed by 3-isopropylmalate/(R)-2-methylmalate dehydratase large subunit: BW16_13345; 3-isopropylmalate/(R)-2-methylmalate dehydratase small subunit: BW16_13340.
  (2R,3S)-3-Isopropylmalate => 4-Methyl-2-oxopentanoate. (2R,3S)-3-Isopropylmalate + NAD+ <=> 4-Methyl-2-oxopentanoate + CO2 + NADH + H+ (R10052, EC 1.1.1.85). Catalysed by 3-isopropylmalate dehydrogenase: BW16_09440, BW16_13350.
  L-Aspartate => L-Asparagine. ATP + L-Aspartate + L-Glutamine + H2O <=> AMP + Diphosphate + L-Asparagine + L-Glutamate (R00578, EC 6.3.5.4). Catalysed by asparagine synthase (glutamine-hydrolysing): BW16_05790, BW16_14485.
  L-Glutamate => L-Glutamine. ATP + L-Glutamate + Ammonia <=> ADP + Orthophosphate + L-Glutamine (R00253, EC 6.3.1.2). Catalysed by glutamine synthetase: BW16_09070.
  L-Glutamine => L-Glutamate. 2 L-Glutamate + NADP+ <=> L-Glutamine + 2-Oxoglutarate + NADPH + H+ (R00114, EC 1.4.1.13). Catalysed by glutamate synthase (NADPH) large chain: BW16_09965; glutamate synthase (NADPH) small chain: BW16_09960.
  Glycine <=> L-Serine. 5,10-Methylenetetrahydrofolate + Glycine + H2O <=> Tetrahydrofolate + L-Serine (R00945, EC 2.1.2.1). Catalysed by glycine hydroxymethyltransferase: BW16_17730.
  L-Serine => Pyruvate. L-Serine <=> Pyruvate + Ammonia (R00220, EC 4.3.1.17, 4.3.1.19). Catalysed by L-serine dehydratase: BW16_08285, BW16_08290; threonine dehydratase: BW16_10465.
  (S)-1-Pyrroline-5-carboxylate => L-Proline. L-Proline + NAD+ <=> (S)-1-Pyrroline-5-carboxylate + NADH + H+ (R01248, EC 1.5.1.2). Catalysed by pyrroline-5-carboxylate reductase: BW16_10005, BW16_11465.
  O-Phospho-L-serine => L-Cysteine. O-Phospho-L-serine + Hydrogen sulfide <=> L-Cysteine + Orthophosphate (R07274, EC 2.5.1.47). Catalysed by cysteine synthase: BW16_00445, BW16_14260.
  L-Histidinol => L-Histidine. L-Histidinol + 2 NAD+ + H2O <=> L-Histidine + 2 NADH + 2 H+ (R01158, EC 1.1.1.23). Catalysed by histidinol dehydrogenase: BW16_16755.
  L-Leucine <=> 4-Methyl-2-oxopentanoate. L-Leucine + 2-Oxoglutarate <=> 4-Methyl-2-oxopentanoate + L-Glutamate (R01090, EC 2.6.1.42). Catalysed by branched-chain amino acid aminotransferase: BW16_13375, BW16_18550.

Modules complete in this genome:
  Valine/isoleucine biosynthesis, pyruvate => valine / 2-oxobutanoate => isoleucine (M00019)
  Serine biosynthesis, glycerate-3P => serine (M00020)
  Cysteine biosynthesis, serine => cysteine (M00021)
  Shikimate pathway, phosphoenolpyruvate + erythrose-4P => chorismate (M00022)
  Histidine biosynthesis, PRPP => histidine (M00026)
  Ornithine biosynthesis, glutamate => ornithine (M00028)
  Formaldehyde assimilation, ribulose monophosphate pathway (M00345)
  Citrate cycle, first carbon oxidation, oxaloacetate => 2-oxoglutarate (M00010)
  Glycolysis, core module involving three-carbon compounds (M00002)
  PRPP biosynthesis, ribose-5P => PRPP (M00005)
  Lysine biosynthesis, acetyl-DAP pathway, aspartate => lysine (M00525)
  Pentose phosphate pathway, non-oxidative phase, fructose-6P => ribose-5P (M00007)
  Proline biosynthesis, glutamate => proline (M00015)
  Threonine biosynthesis, aspartate => homoserine => threonine (M00018)
  Isoleucine biosynthesis, threonine => 2-oxobutanoate => isoleucine (M00570)
  Leucine biosynthesis, 2-oxoisovalerate => 2-oxoisocaproate (M00432)
  Arginine biosynthesis, ornithine => arginine (M00844)
